# Cardiolipin Biosynthesis CL(i-13:0/18:2(9Z,11Z)/a-13:0/a-17:0)[rac] (SMP0407395)

Organism: Mus musculus
Category: Metabolite Pathway / Metabolic

## Summary
Cardiolipin (CL) is an important component of the inner mitochondrial membrane where it constitutes about 20% of the total lipid composition. It is essential for the optimal function of numerous enzymes that are involved in mitochondrial energy metabolism (Wikipedia). Cardiolipin biosynthesis occurs mainly in the mitochondria, but there also exists an alternative synthesis route for CDP-diacylglycerol that takes place in the endoplasmic reticulum. This second route may supplement this pathway. All membrane-localized enzymes are coloured dark green in the image. First, dihydroxyacetone phosphate (or glycerone phosphate) from glycolysis is used by the cytosolic enzyme glycerol-3-phosphate dehydrogenase [NAD(+)] to synthesize sn-glycerol 3-phosphate. Second, the mitochondrial outer membrane enzyme glycerol-3-phosphate acyltransferase esterifies an acyl-group to the sn-1 position of sn-glycerol 3-phosphate to form 1-acyl-sn-glycerol 3-phosphate (lysophosphatidic acid or LPA). Third, the enzyme 1-acyl-sn-glycerol-3-phosphate acyltransferase converts LPA into phosphatidic acid (PA or 1,2-diacyl-sn-glycerol 3-phosphate) by esterifying an acyl-group to the sn-2 position of the glycerol backbone. PA is then transferred to the inner mitochondrial membrane to continue cardiolipin synthesis. Fourth, magnesium-dependent phosphatidate cytidylyltransferase catalyzes the conversion of PA into CDP-diacylglycerol. Fifth, CDP-diacylglycerol--glycerol-3-phosphate 3-phosphatidyltransferase synthesizes phosphatidylglycerophosphate (PGP). Sixth, phosphatidylglycerophosphatase and protein-tyrosine phosphatase dephosphorylates PGP to form phosphatidylglycerol (PG). Last, cardiolipin synthase catalyzes the synthesis of cardiolipin by transferring a phosphatidyl group from a second CDP-diacylglycerol to PG. It requires a divalent metal cation cofactor.

## References
PMID 3027100, PMID 3755721, PMID 3015943, PMID 1721057, PMID 16682971, PMID 16141072